De Novo Triacylglycerol Biosynthesis TG(21:0/a-15:0/10:0) (SMP0035547, PW036449)

Organism: Homo sapiens
Category: Metabolic

Description
A triglyceride (TG, triacylglycerol, TAG, or triacylglyceride) is an ester derived from glycerol and three fatty acids. Triglycerides are the main constituents of body fat in humans and other animals, as well as vegetable fat. They are also present in the blood to enable the bidirectional transference of adipose fat and blood glucose from the liver, and are a major component of human skin oils. (Wikipedia) De novo biosynthesis of triglycerides is also known as the phosphatidic acid pathway, and it is mainly associated with the liver and adipose tissue. All membrane-localized enzymes are coloured dark green in the image. First, dihydroxyacetone phosphate (or glycerone phosphate) from glycolysis is used by the cytosolic enzyme glycerol-3-phosphate dehydrogenase [NAD(+)] to synthesize sn-glycerol 3-phosphate. Second, the mitochondrial outer membrane enzyme glycerol-3-phosphate acyltransferase esterifies an acyl-group to the sn-1 position of sn-glycerol 3-phosphate to form 1-acyl-sn-glycerol 3-phosphate (lysophosphatidic acid or LPA). The next three steps are localized to the endoplasmic reticulum membrane. The enzyme 1-acyl-sn-glycerol-3-phosphate acyltransferase converts LPA into phosphatidic acid (1,2-diacyl-sn-glycerol 3-phosphate) by esterifying an acyl-group to the sn-2 position of the glycerol backbone. Next, magnesium-dependent phosphatidate phosphatase catalyzes the conversion of phosphatidic acid into diacylglycerol. Last, the enzyme diacylglycerol O-acyltransferase synthesizes triacylglycerol from diacylglycerol and a fatty acyl-CoA.

Reactions
1. NADH + Dihydroxyacetone phosphate + Hydrogen Ion => NAD + Glycerol 3-phosphate; enzyme: Glycerol-3-phosphate dehydrogenase [NAD(+)], cytoplasmic (GPD1)
2. Heneicosanoyl-CoA + Glycerol 3-phosphate => Coenzyme A + LPA(21:0/0:0); enzyme: Glycerol-3-phosphate acyltransferase 1, mitochondrial (GPAM)
3. Anteisopentadecanoyl-CoA + LPA(21:0/0:0) => Coenzyme A + PA(21:0/a-15:0); enzyme: 1-acyl-sn-glycerol-3-phosphate acyltransferase alpha (AGPAT1)
4. Water + PA(21:0/a-15:0) => DG(21:0/a-15:0/0:0) + Phosphate; enzyme: Phosphatidate phosphatase LPIN1 (LPIN1)
5. DG(21:0/a-15:0/0:0) + Decanoyl-CoA => Coenzyme A + TG(21:0/a-15:0/10:0); enzyme: Diacylglycerol O-acyltransferase 1 (DGAT1)

Linked pathways
Glycolysis via Dihydroxyacetone phosphate

Proteins
Glycerol-3-phosphate acyltransferase 1, mitochondrial (GPAM, Q9HCL2); Glycerol-3-phosphate dehydrogenase [NAD(+)], cytoplasmic (GPD1, P21695); 1-acyl-sn-glycerol-3-phosphate acyltransferase alpha (AGPAT1, Q99943); Diacylglycerol O-acyltransferase 1 (DGAT1, O75907); Phosphatidate phosphatase LPIN1 (LPIN1, Q14693)

Metabolites
Anteisopentadecanoyl-CoA; Coenzyme A; DG(21:0/a-15:0/0:0); Decanoyl-CoA; Dihydroxyacetone phosphate; Glycerol 3-phosphate; Heneicosanoyl-CoA; Hydrogen Ion; LPA(21:0/0:0); NAD; NADH; PA(21:0/a-15:0); Phosphate; TG(21:0/a-15:0/10:0); Water

References
PMID 18238778, PMID 21873652, PMID 16214399, PMID 8944226, PMID 24549054, PMID 7772607, PMID 14702039, PMID 17974005